Nucleotide interconversion in Ruminococcaceae nov ERR2221149
Subsystem of AGORA2 Ruminococcaceae nov ERR2221149, a genome-scale metabolic model of Ruminococcaceae nov ERR2221149, version 2.01. It holds 40 reactions and 16 genes.

- AMP + ATP <-> 2 ADP in the cytosol. Adenylate Kinase (EC 2.7.4.3), encoded by ERR2221149.contigs.RAST.CDS.1989.
- ADPribose + H2O -> AMP + 2 H+ + alpha-D-Ribose 5-phosphate in the cytosol. ADPribose Diphosphatase (EC 3.6.1.13), encoded by ERR2221149.contigs.RAST.CDS.2522.
- L-aspartate + GTP + IMP -> N6-(1,2-Dicarboxyethyl)-AMP + GDP + 2 H+ + phosphate in the cytosol. Adenylosuccinate Synthase (EC 6.3.4.4), encoded by ERR2221149.contigs.RAST.CDS.2349.
- H2O + adenosine 3,5-bismonophosphate(4-) -> AMP + phosphate in the cytosol. 3, 5-Bisphosphate Nucleotidase (EC 3.1.3.7, 3.1.3.97), no gene assigned.
- ATP + Cytidine -> ADP + CMP + H+ in the cytosol. ATPcytidine 5-Phosphotransferase (EC 2.7.1.213, 2.7.1.48), encoded by ERR2221149.contigs.RAST.CDS.1136.
- Cytidine + GTP -> CMP + GDP + H+ in the cytosol. cytidine kinase (GTP) (EC 2.7.1.213, 2.7.1.48), encoded by ERR2221149.contigs.RAST.CDS.1136.
- Cytidine + ITP(3-) -> CMP + H+ + IDP(3-) in the cytosol. ITPcytidine 5-phosphotransferase (EC 2.7.4.14), encoded by ERR2221149.contigs.RAST.CDS.517 or ERR2221149.contigs.RAST.CDS.481.
- ATP + CMP <-> ADP + CDP in the cytosol. Cytidylate Kinase (CMP) (EC 2.7.4.14, 2.7.4.25), encoded by ERR2221149.contigs.RAST.CDS.517 or ERR2221149.contigs.RAST.CDS.481.
- ATP + CDP <-> ADP + CTP in the cytosol. Nucleoside-Diphosphate Kinase (ATP:CDP) (EC 2.7.4.6), no gene assigned.
- CTP + Reduced thioredoxin -> dCTP + H2O + Oxidized thioredoxin in the cytosol. ribonucleoside-triphosphate reductase (CTP) (EC 1.17.4.2), encoded by ERR2221149.contigs.RAST.CDS.786.
- ATP + dCMP <-> ADP + dCDP in the cytosol. Cytidylate Kinase (dCMP) (EC 2.7.4.13, 2.7.4.14, 2.7.4.25), encoded by ERR2221149.contigs.RAST.CDS.481 or ERR2221149.contigs.RAST.CDS.517.
- ATP + dGMP <-> ADP + dGDP in the cytosol. Deoxyguanylate Kinase (dGMP:ATP) (EC 2.7.4.12, 2.7.4.13, 2.7.4.8), encoded by ERR2221149.contigs.RAST.CDS.1728.
- ATP + dTMP -> ADP + dTDP in the cytosol. DTMP Kinase (EC 2.7.4.12, 2.7.4.13, 2.7.4.9), encoded by ERR2221149.contigs.RAST.CDS.2569.
- ATP + dTDP <-> ADP + dTTP in the cytosol. Nucleoside-Diphosphate Kinase (ATP:dTDP) (EC 2.7.4.6), no gene assigned.
- Deoxyuridine + phosphate <-> 2-Deoxy-D-ribose 1-phosphate + uracil in the cytosol. Deoxyuridine Phosphorylase (EC 2.4.2.1, 2.4.2.2, 2.4.2.3, 2.4.2.4), encoded by ERR2221149.contigs.RAST.CDS.1153.
- H2O + IMP + NAD+ -> H+ + NADH + Xanthosine 5-phosphate in the cytosol. IMP Dehydrogenase (EC 1.1.1.205), encoded by ERR2221149.contigs.RAST.CDS.1417.
- ATP + L-glutamine + H2O + Xanthosine 5-phosphate -> AMP + L-glutamate + GMP + 2 H+ + Diphosphate in the cytosol. GMP Synthase (EC 6.3.5.2), encoded by ERR2221149.contigs.RAST.CDS.1869.
- ATP + GMP <-> ADP + GDP in the cytosol. Guanylate Kinase (GMP:ATP) (EC 2.7.4.8), encoded by ERR2221149.contigs.RAST.CDS.1728.
- dATP + GMP <-> dADP + GDP in the cytosol. guanylate kinase (GMPdATP) (EC 2.7.4.8), encoded by ERR2221149.contigs.RAST.CDS.1728.
- ATP + dAMP(2-) <-> ADP + dADP in the cytosol. ATP:AMP Phosphotransferase Ec:2.7.4.11, encoded by ERR2221149.contigs.RAST.CDS.1989.
- GMP + H2O -> Guanosine + phosphate in the cytosol. 5-Nucleotidase (GMP) (EC 3.1.3.5), encoded by ERR2221149.contigs.RAST.CDS.807.
- Guanosine + H2O -> Guanine + D-ribose in the cytosol. Guanosine ribohydrolase (EC 3.2.2.1), encoded by ERR2221149.contigs.RAST.CDS.1734.
- H2O + Xanthosine 5-phosphate -> phosphate + xanthosine in the cytosol. 5-Nucleotidase (XMP) (EC 3.1.3.5), encoded by ERR2221149.contigs.RAST.CDS.807.
- phosphate + xanthosine <-> alpha-D-Ribose 1-phosphate + Xanthine in the cytosol. Purine-Nucleoside Phosphorylase (Xanthosine) (EC 2.4.2.-, 2.4.2.1), encoded by ERR2221149.contigs.RAST.CDS.1153.
- Adenosine + phosphate <-> Adenine + alpha-D-Ribose 1-phosphate in the cytosol. Purine-Nucleoside Phosphorylase (Adenosine) (EC 2.4.2.1), encoded by ERR2221149.contigs.RAST.CDS.1153.
- H2O + xanthosine -> D-ribose + Xanthine in the cytosol. Xanthosine hydrolase (EC 3.2.2.8), encoded by ERR2221149.contigs.RAST.CDS.1734.
- H2O + Inosine -> Hypoxanthine + D-ribose in the cytosol. Inosine hydrolase (EC 3.2.2.8), encoded by ERR2221149.contigs.RAST.CDS.1734.
- ATP + GDP <-> ADP + GTP in the cytosol. Nucleoside-Diphosphate Kinase (ATP:GDP) (EC 2.7.4.6), no gene assigned.
- ATP + UDP <-> ADP + UTP in the cytosol. Nucleoside-Diphosphate Kinase (ATP:UDP) (EC 2.7.4.6), no gene assigned.
- ATP + Ammonium + UTP -> ADP + CTP + 2 H+ + phosphate in the cytosol. CTP Synthase (NH3) (EC 6.3.4.2), encoded by ERR2221149.contigs.RAST.CDS.1912.
- Cytidine + UTP -> CMP + H+ + UDP in the cytosol. UTPcytidine 5-phosphotransferase (EC 2.7.1.48), encoded by ERR2221149.contigs.RAST.CDS.1136.
- Reduced thioredoxin + UTP -> dUTP + H2O + Oxidized thioredoxin in the cytosol. ribonucleoside-triphosphate reductase (UTP) (EC 1.17.4.2), encoded by ERR2221149.contigs.RAST.CDS.786.
- dAMP(2-) + H2O -> 2-deoxyadenosine + phosphate in the cytosol. 5-Nucleotidase (dAMP) (EC 3.1.3.5, 3.1.3.89), encoded by ERR2221149.contigs.RAST.CDS.807.
- AMP + H2O -> Adenosine + phosphate in the cytosol. 5-Nucleotidase (AMP) (EC 3.1.3.5), encoded by ERR2221149.contigs.RAST.CDS.807.
- dGMP + H2O -> Deoxyguanosine + phosphate in the cytosol. 5-Nucleotidase (dGMP) (EC 3.1.3.5, 3.1.3.89), encoded by ERR2221149.contigs.RAST.CDS.807.
- ATP + Reduced thioredoxin -> dATP + H2O + Oxidized thioredoxin in the cytosol. ribonucleoside-triphosphate reductase (ATP) (EC 1.17.4.2), encoded by ERR2221149.contigs.RAST.CDS.786.
- GTP + Reduced thioredoxin -> dGTP + H2O + Oxidized thioredoxin in the cytosol. ribonucleoside-triphosphate reductase (GTP) (EC 1.17.4.2), encoded by ERR2221149.contigs.RAST.CDS.786.
- dGTP + H2O -> Deoxyguanosine + triphosphate(5-) in the cytosol. Nucleoside triphosphate tripolyhydrolase (EC 3.1.5.1), encoded by ERR2221149.contigs.RAST.CDS.400.
- AMP + triphosphate(5-) <-> ADP + Diphosphate in the cytosol. adenylate kinase (Inorganic triphosphate) (EC 2.7.4.3), encoded by ERR2221149.contigs.RAST.CDS.1989.
- ATP + UMP <-> ADP + UDP in the cytosol. UMP Kinase (EC 2.7.4.14, 2.7.4.22, 2.7.4.4), no gene assigned.

Genes: ERR2221149.contigs.RAST.CDS.1989, ERR2221149.contigs.RAST.CDS.2522, ERR2221149.contigs.RAST.CDS.2349, ERR2221149.contigs.RAST.CDS.1912, ERR2221149.contigs.RAST.CDS.1136, ERR2221149.contigs.RAST.CDS.517, ERR2221149.contigs.RAST.CDS.481, ERR2221149.contigs.RAST.CDS.1728, ERR2221149.contigs.RAST.CDS.2569, ERR2221149.contigs.RAST.CDS.1153, ERR2221149.contigs.RAST.CDS.1869, ERR2221149.contigs.RAST.CDS.1734, ERR2221149.contigs.RAST.CDS.1417, ERR2221149.contigs.RAST.CDS.807, ERR2221149.contigs.RAST.CDS.400, ERR2221149.contigs.RAST.CDS.786